One subsystem of AGORA 1.03 Bacteroides intestinalis 341, DSM 17393, a genome-scale metabolic model of Bacteroides intestinalis 341, DSM 17393: 13 reactions and 42 genes.

- Maltose + maltotriose → D-glucose + Maltotetraose in the cytosol. Amylomaltase (maltotriose) (EC 2.4.1.25), encoded by 471870.8.peg.277.
- H2O + alpha-Methyl-D-glucoside ⇌ D-glucose + methanol in the cytosol. beta-glucosidase (methyl-alpha-D-glucoside), encoded by 471870.8.peg.1231 or 471870.8.peg.1330 or 471870.8.peg.2680 or 471870.8.peg.3499 or 471870.8.peg.3623 or 471870.8.peg.3881 or 471870.8.peg.4494 or 471870.8.peg.4503 or 471870.8.peg.499 or 471870.8.peg.507 or 471870.8.peg.588 or (471870.8.peg.604 and 471870.8.peg.606) or 471870.8.peg.771 or 471870.8.peg.849 or 471870.8.peg.958.
- H2O + beta-Methylglucoside ⇌ D-glucose + methanol in the cytosol. beta-glucosidase, encoded by 471870.8.peg.1231 or 471870.8.peg.1330 or 471870.8.peg.2680 or 471870.8.peg.3499 or 471870.8.peg.3623 or 471870.8.peg.3881 or 471870.8.peg.4494 or 471870.8.peg.4503 or 471870.8.peg.499 or 471870.8.peg.507 or 471870.8.peg.588 or (471870.8.peg.604 and 471870.8.peg.606) or 471870.8.peg.771 or 471870.8.peg.849 or 471870.8.peg.958.
- Maltose + phosphate ⇌ beta D-Glucose 1-phosphate + D-glucose in the cytosol. Maltose phosphorylase, encoded by 471870.8.peg.2985.
- phosphate + Trehalose ⇌ beta D-Glucose 1-phosphate + D-glucose in the cytosol. alpha,alpha-Trehalose:orthophosphate beta-D-glucosyltransferase, encoded by 471870.8.peg.2985.
- Maltose + Maltotetraose → D-glucose + maltopentaose in the cytosol. Amylomaltase (maltotetraose) (EC 2.4.1.25), encoded by 471870.8.peg.277.
- Maltose + maltopentaose → D-glucose + Maltohexaose in the cytosol. Amylomaltase (maltopentaose) (EC 2.4.1.25), encoded by 471870.8.peg.277.
- Maltose + Maltohexaose → D-glucose + maltoheptaose in the cytosol. Amylomaltase (maltohexaose) (EC 2.4.1.25), encoded by 471870.8.peg.277.
- cellobiose + H2O → 2 D-glucose in the cytosol. 1,4-beta-D-Glucan glucohydrolase (EC 3.2.1.21, 3.2.1.74), encoded by 471870.8.peg.1231 or 471870.8.peg.1330 or 471870.8.peg.2680 or 471870.8.peg.3499 or 471870.8.peg.3623 or 471870.8.peg.3881 or 471870.8.peg.4494 or 471870.8.peg.4503 or 471870.8.peg.499 or 471870.8.peg.507 or 471870.8.peg.588 or (471870.8.peg.604 and 471870.8.peg.606) or 471870.8.peg.771 or 471870.8.peg.849 or 471870.8.peg.958.
- cellobiose + H2O ⇌ 2 beta D-glucose in the cytosol. 1,4-beta-D-Glucan glucohydrolase, reversible, encoded by 471870.8.peg.1231 or 471870.8.peg.1330 or 471870.8.peg.1532 or 471870.8.peg.2680 or 471870.8.peg.3499 or 471870.8.peg.3623 or 471870.8.peg.3881 or 471870.8.peg.3943 or 471870.8.peg.4494 or 471870.8.peg.4503 or 471870.8.peg.499 or 471870.8.peg.507 or 471870.8.peg.588 or (471870.8.peg.604 and 471870.8.peg.606) or (471870.8.peg.699 and 471870.8.peg.700) or (471870.8.peg.703 and 471870.8.peg.705) or 471870.8.peg.771 or 471870.8.peg.849 or 471870.8.peg.958.
- H2O + Sucrose 6-phosphate → D-Fructose + D-Glucose 6-phosphate in the cytosol. beta-fructofuranosidase (EC 3.2.1.26), encoded by 471870.8.peg.3028 and 471870.8.peg.3031.
- Glycogen + H+ + phosphate ⇌ D-Glucose 1-phosphate + glycogen(n-1) in the cytosol. Glycogen phosphorylase, encoded by 471870.8.peg.1736.
- H2O + Maltose → 2 D-glucose in the cytosol. Alpha-Glucosidase (EC 3.2.1.20), encoded by 471870.8.peg.1010 or 471870.8.peg.1015 or 471870.8.peg.1120 or 471870.8.peg.1185 or (471870.8.peg.1488 and 471870.8.peg.1489 and 471870.8.peg.2683) or 471870.8.peg.2883 or (471870.8.peg.3395 and 471870.8.peg.3396 and 471870.8.peg.3399) or 471870.8.peg.3654 or 471870.8.peg.3880 or 471870.8.peg.4013 or 471870.8.peg.476.

Subsystem: Starch and sucrose metabolism